AGORA2 Escherichia coli str clone D i14: Glutathione metabolism
Organism: Escherichia coli str clone D i14
8 reactions and 13 genes.

- L-3-Cyanoalanine + L-glutamate + H+ <=> gamma-Glutamyl-beta-cyanoalanine + H2O in the cytosol. (5-Glutamyl)-peptide:amino-acid 5-glutamyltransferase (EC 2.3.2.2), encoded by I14_RS19275.
- L-3-Cyanoalanine + L-glutamate + 2 H+ => gamma-Glutamyl-3-aminopropiononitrile + CO2 + H2O in the cytosol. (5-Glutamyl)-peptide:amino-acid 5-glutamyltransferase (EC 2.3.2.2), encoded by I14_RS19275.
- L-cysteinylglycine + H2O => L-cysteine + Glycine in the cytosol. Alanyl Aminopeptidase (Cys-Gly) (EC 3.4.11.1, 3.4.11.2, 3.4.11.23, 3.4.13.-, 3.4.13.18), encoded by I14_RS00910 or I14_RS23940 or I14_RS13480 or I14_RS04860 or I14_RS01780 or I14_RS04340 or I14_RS14080 or (I14_RS04340 or I14_RS24375).
- ATP + L-cysteine + L-glutamate => ADP + gamma-L-Glutamyl-L-cysteine + H+ + phosphate in the cytosol. Gamma-Glutamylcysteine Synthetase (EC 6.3.2.2), encoded by I14_RS14715.
- ATP + gamma-L-Glutamyl-L-cysteine + Glycine => ADP + Reduced glutathione + H+ + phosphate in the cytosol. Glutathione Synthetase (EC 6.3.2.3), encoded by I14_RS16075.
- 2 Reduced glutathione + Hydrogen peroxide => Oxidized glutathione + 2 H2O in the cytosol. Glutathione Peroxidase (EC 1.11.1.9), encoded by I14_RS09615.
- 2 Reduced glutathione + NADP+ <=> Oxidized glutathione + H+ + NADPH in the cytosol. glutathione disulfide reductase (EC 1.8.1.7), encoded by I14_RS19555.
- L-cysteinylglycine + L-glutamate => Reduced glutathione + H2O in the cytosol. Gamma-glutamyltransferase (EC 2.3.2.2), encoded by I14_RS19275.

Genes: I14_RS19275, I14_RS00910, I14_RS23940, I14_RS13480, I14_RS04860, I14_RS01780, I14_RS04340, I14_RS14080, I14_RS24375, I14_RS14715, I14_RS09615, I14_RS19555, I14_RS16075